One subsystem of AGORA2 Salmonella enterica subsp enterica serovar Newport str JS09102, a genome-scale metabolic model of Salmonella enterica subsp enterica serovar Newport str JS09102, version 2.01: 3 reactions and 2 genes.

- 3-Hydroxy-OPC4-CoA + NAD+ <-> 3-Oxo-OPC4-CoA + H+ + NADH in the cytosol. 3-Hydroxy-OPC4-CoA :NAD+ Oxidoreductase, encoded by G209_RS47015 or G209_RS42535.
- 3-Hydroxy-OPC6-CoA + NAD+ <-> 3-Oxo-OPC6-CoA + H+ + NADH in the cytosol. 3-Hydroxy-OPC6-CoA:NAD+ Oxidoreductase, encoded by G209_RS42535 or G209_RS47015.
- 3-Hydroxy-OPC8-CoA + NAD+ <-> 3-Oxo-OPC8-CoA + H+ + NADH in the cytosol. 3-Hydroxy-OPC8-CoA:NAD+ Oxidoreductase, encoded by G209_RS47015 or G209_RS42535.

Genes: G209_RS47015, G209_RS42535

Subsystem: Fatty acid biosynthesis